One subsystem of Path2Models BMID000000140637, a genome-scale metabolic model of Flavobacterium johnsoniae (strain ATCC 17061 / DSM 2064 / UW101): 26 reactions and 58 genes.
The model assigns no subsystems; reactions are grouped by the KEGG pathway of their KEGG reaction, so a group may be only a fragment of its pathway. Arrows are two-way because the pipeline did not curate directions.

1. Succinate:CoA ligase (ADP-forming), EC 6.2.1.4, 6.2.1.5
   ADP + phosphate + succinyl-CoA(5-) ⇌ CoA + succinate(2-) + ATP  (intracellular)
   Genes: sucC or sucD

2. Succinate:(acceptor) oxidoreductase, EC 1.3.5.1, 1.3.99.1
   H(+) + succinate(2-) + FAD ⇌ H(+) + FADH2 + fumarate(2-)  (intracellular)
   Genes: FJOH_RS03540 or FJOH_RS03545 or FJOH_RS03550 or FJOH_RS17230 or FJOH_RS17235

3. (S)-malate hydro-lyase (fumarate-forming), EC 4.2.1.2
   H2O + fumarate(2-) ⇌ (S)-malate  (intracellular)
   Genes: FJOH_RS04595 or fumC or MetaCyc_GIXN_4864_MONOMER

4. (S)-malate:NAD+ oxidoreductase, EC 1.1.1.299, 1.1.1.37, 1.1.1.38
   H(+) + NADH(2-) + oxaloacetate ⇌ NAD(+) + (S)-malate  (intracellular)
   Genes: mdh or MetaCyc_GIXN_2274_MONOMER

5. succinyl-CoA:malate CoA-transferase, EC 2.8.3.-
   succinyl-CoA(5-) + (S)-malate ⇌ (S)-malyl-CoA + succinate(2-)  (intracellular)
   Genes: sucC or sucD

6. (S)-3-Hydroxybutanoyl-CoA:NAD+ oxidoreductase, EC 1.1.1.157, 1.1.1.211, 1.1.1.35
   H(+) + NADH(2-) + acetoacetyl-CoA(4-) ⇌ (S)-3-hydroxybutanoyl-CoA(4-) + NAD(+)  (intracellular)
   Genes: FJOH_RS24545 or FJOH_RS17840

7. (S)-3-Hydroxybutanoyl-CoA hydro-lyase, EC 4.2.1.-, 4.2.1.116, 4.2.1.17, 4.2.1.55
   H2O + crotonoyl-CoA(4-) ⇌ (S)-3-hydroxybutanoyl-CoA(4-)  (intracellular)
   Genes: FJOH_RS04890 or MetaCyc_GIXN_617_MONOMER or MetaCyc_GIXN_957_MONOMER or MetaCyc_GIXN_3167_MONOMER

8. 5-methyltetrahydrofolate:NAD+ oxidoreductase, EC 1.5.1.20
   H(+) + NADH(2-) + (6R)-5,10-methylenetetrahydrofolate ⇌ 5-methyltetrahydrofolate(2-) + NAD(+)  (intracellular)
   Genes: metF or MetaCyc_GIXN_1541_MONOMER

9. isocitrate hydro-lyase (cis-aconitate-forming), EC 4.2.1.3
   H2O + cis-aconitate(3-) ⇌ isocitrate(3-)  (intracellular)
   Genes: FJOH_RS10150 or FJOH_RS10155

10. Isocitrate:NADP+ oxidoreductase (decarboxylating), EC 1.1.1.42
   CO(2) + 2-oxoglutarate + NADPH ⇌ NADP(+) + isocitrate(3-)  (intracellular)
   Genes: FJOH_RS11375

11. 5,10-methylenetetrahydrofolate:NADP+ oxidoreductase, EC 1.5.1.5
   (6R)-5,10-methylenetetrahydrofolate + NADP(+) ⇌ (6R)-5,10-methenyltetrahydrofolate + NADPH  (intracellular)
   Genes: FJOH_RS01300 or MetaCyc_GIXN_254_MONOMER

12. 5,10-Methenyltetrahydrofolate 5-hydrolase (decyclizing), EC 3.5.4.9, 6.3.4.3
   H2O + (6R)-5,10-methenyltetrahydrofolate ⇌ H(+) + 10-formyltetrahydrofolate(2-)  (intracellular)
   Genes: FJOH_RS01300 or MetaCyc_GIXN_254_MONOMER

13. Formate:tetrahydrofolate ligase (ADP-forming), EC 3.5.4.9, 6.3.4.3
   ATP + formate + (6S)-5,6,7,8-tetrahydrofolate ⇌ 10-formyltetrahydrofolate(2-) + ADP + phosphate  (intracellular)
   Genes: purN or purH or purT or MetaCyc_GIXN_254_MONOMER

14. citrate hydro-lyase (cis-aconitate-forming), EC 4.2.1.3, 4.2.1.4
   H2O + cis-aconitate(3-) ⇌ citrate  (intracellular)
   Genes: FJOH_RS10150 or FJOH_RS10155 or MetaCyc_GIXN_1996_MONOMER or MetaCyc_GIXN_1997_MONOMER

15. acetyl-CoA:oxaloacetate C-acetyltransferase [(pro-S)-carboxymethyl-forming, ADP-phosphorylating], EC 2.3.3.8, 4.1.3.6
   CoA + citrate + ATP ⇌ acetyl-CoA(4-) + oxaloacetate + ADP + phosphate  (intracellular)
   Genes: FJOH_RS01935

16. Acetate:CoA ligase (AMP-forming), EC 6.2.1.1
   diphosphate(3-) + AMP + acetyl-CoA(4-) ⇌ CoA + acetate + ATP  (intracellular)
   Genes: acs or MetaCyc_GIXN_2925_MONOMER

17. ATP:acetate phosphotransferase, EC 2.7.2.1, 2.7.2.15
   acetyl phosphate(2-) + ADP ⇌ acetate + ATP  (intracellular)
   Genes: FJOH_RS18245 or MetaCyc_GIXN_3594_MONOMER

18. Acetyl-CoA:acetyl-CoA C-acetyltransferase, EC 2.3.1.16, 2.3.1.9
   CoA + acetoacetyl-CoA(4-) ⇌ 2 acetyl-CoA(4-)  (intracellular)
   Genes: FJOH_RS17210 or FJOH_RS23830

19. acetyl-CoA:phosphate acetyltransferase, EC 2.3.1.8
   CoA + acetyl phosphate(2-) ⇌ acetyl-CoA(4-) + phosphate  (intracellular)
   Genes: pta or MetaCyc_GIXN_769_MONOMER or MetaCyc_GIXN_3595_MONOMER

20. Acetyl-CoA:carbon-dioxide ligase (ADP-forming), EC 6.4.1.2
   H(+) + malonyl-CoA(5-) + ADP + phosphate ⇌ acetyl-CoA(4-) + ATP + bicarbonate  (intracellular)
   Genes: FJOH_RS00255 or accC or accB or accD

21. pyruvate:ferredoxin 2-oxidoreductase (CoA-acetylating), EC 1.2.7.-, 1.2.7.1
   H(+) + CO(2) + reduced ferredoxin + acetyl-CoA(4-) ⇌ CoA + oxidized ferredoxin + pyruvate  (intracellular)
   Genes: FJOH_RS07660 or FJOH_RS08050 or pdhA or lpdA or lpdA

22. 2-oxoglutarate:ferredoxin oxidoreductase (decarboxylating), EC 1.2.7.3
   2 H(+) + CO(2) + 2 reduced ferredoxin + succinyl-CoA(5-) ⇌ CoA + 2 oxidized ferredoxin + 2-oxoglutarate  (intracellular)
   Genes: odhB or FJOH_RS06530 or lpdA or lpdA or FJOH_RS25770

23. ATP:pyruvate,water phosphotransferase, EC 2.7.9.2
   H2O + pyruvate + ATP ⇌ 2 H(+) + AMP + phosphoenolpyruvate + phosphate  (intracellular)
   Genes: pyk

24. phosphate:oxaloacetate carboxy-lyase (adding phosphate;phosphoenolpyruvate-forming), EC 4.1.1.31
   H(+) + oxaloacetate + phosphate ⇌ CO(2) + H2O + phosphoenolpyruvate  (intracellular)
   Genes: FJOH_RS14560 or pckA

25. (R)-Methylmalonyl-CoA CoA-carbonylmutase, EC 5.4.99.2
   succinyl-CoA(5-) ⇌ (R)-methylmalonyl-CoA(5-)  (intracellular)
   Genes: FJOH_RS00075 or scpA or FJOH_RS12125

26. Methylmalonyl-CoA epimerase, EC 5.1.99.1
   (R)-methylmalonyl-CoA(5-) ⇌ (S)-methylmalonyl-CoA(5-)  (intracellular)
   Genes: mce

Subsystem: Carbon fixation pathways in prokaryotes